Cysteine and methionine metabolism in Capnocytophaga canimorsus
Subsystem of 28188.26 (emmamglass/PATHGENN), a genome-scale metabolic model of Capnocytophaga canimorsus. It holds 21 reactions and 23 genes.
The model file names no subsystems; reactions are grouped by the subsystem or pathway that their identifiers have in BiGG, VMH, KEGG or MetaCyc, so a group may be only a fragment of its pathway.
Identifiers like ccm:Ccan_05320 are KEGG genes, often of other species, which seem to stand in for this genome's matching genes.

reaction | equation | compartment | EC | gene rule | PMID
rxn00426_c: L-Serine hydro-lyase (deaminating) | L-Serine <=> Dehydroalanine + H2O | cytosol | 4.3.1.17 | ccm:Ccan_05320 | -
rxn33981_c: Homoserine O-Succinyltransferase | L-Homoserine + Succinyl-CoA => O-Succinyl-L-homoserine + CoA | cytosol | 2.3.1.46 | mmil:sm9_0876 or ccyn:CGC48_08620 | -
rxn01303_c: Acetyl-CoA:L-homoserine O-acetyltransferase | Acetyl-CoA + L-Homoserine => O-Acetyl-L-homoserine + CoA | cytosol | 2.3.1.31 | mmil:sm9_0876 or ccyn:CGC48_08620 | -
rxn35281_c: O-Acetyl-L-Homoserine:Hydrogen Sulfide S-(3-Amino-3-Carboxypropyl)Transferase | H2S + O-Acetyl-L-homoserine => Acetate + Homocysteine | cytosol | 2.5.1.49, 4.2.99.10 | ccm:Ccan_19550 | -
rxn35345_c: 5-Methyltetrahydrofolate:L-homocysteine S-methyltransferase | 5-Methyltetrahydrofolate + Homocysteine <=> L-Methionine + Tetrahydrofolate | cytosol | 2.1.1.13 | daa:AKL17_2636 | -
rxn28979_c: Methionine Adenosyltransferase | L-Methionine + H2O + ATP => Phosphate + PPi + S-Adenosyl-L-methionine + H+ | cytosol | 2.5.1.6 | ccm:Ccan_20490 | -
rxn35283_c: DNA (cytosine-5-)-methyltransferase | DNA cytosine + S-Adenosyl-L-methionine <=> S-Adenosyl-homocysteine + DNA 5-methylcytosine + H+ | cytosol | 2.1.1.37 | ccm:Ccan_00330 or pseu:Pse7367_3728 or ccm:Ccan_06200 or dsw:QR90_05065 or mbh:MMB_0688 | -
rxn00143_c: S-Adenosyl-L-homocysteine homocysteinylribohydrolase | H2O + S-Adenosyl-homocysteine <=> S-Ribosylhomocysteine + Adenine | cytosol | 3.2.2.9 | cbat:M666_14645 or ccm:Ccan_20040 | -
rxn30734_c: 5'-methylthioadenosine nucleosidase | 5-Methylthioadenosine + H2O <=> 5-Methylthio-D-ribose + Adenine | cytosol | 3.2.2.16, 3.2.2.9 | cbat:M666_14645 or ccm:Ccan_20040 | -
rxn14169_c: S-(5-deoxy-D-ribos-5-yl)-L-homocysteine homocysteine-lyase[(4S)-4,5-dihydroxypentan-2,3-dione-forming] | S-Ribosylhomocysteine => N-(3-Oxododecanoyl)homoserine lactone + Homocysteine | cytosol | 4.4.1.21 | ccm:Ccan_17230 | -
rxn35284_c: 5-Methyltetrahydropteroyltriglutamate---Homocysteine S-Methyltransferase | Homocysteine + 5-Methyltetrahydropteroyltri-L-glutamate => L-Methionine + Tetrahydropteroyltri-L-glutamate | cytosol | 2.1.1.14 | csto:CGC58_08425 | -
rxn32249_c: 2-keto-4-methylthiobutyrate transamination | 4-methylthio 2-oxobutyrate + L-Glutamate <=> 2-Oxoglutarate + L-Methionine | cytosol | 2.6.1.5, 2.6.1.57 | mdv:C5Q96_00430 | -
rxn33740_c: L-Cysteate:2-oxoglutarate aminotransferase | L-Cysteate + 2-Oxoglutarate <=> 3-Sulfopyruvate + L-Glutamate | cytosol | 2.6.1.1 | ccm:Ccan_18440 or ccm:Ccan_13360 or pmut:DPM13_18890 | -
rxn33295_c: 3-Sulfino-L-Alanine:2-Oxoglutarate Aminotransferase | 3-Sulfinoalanine + 2-Oxoglutarate <=> 3-Sulfinopyruvate + L-Glutamate | cytosol | 2.6.1.1 | ccm:Ccan_18440 or ccm:Ccan_13360 or pmut:DPM13_18890 | -
rxn34671_c: CGT | Mercaptopyruvate + L-Glutamate <=> 2-Oxoglutarate + L-Cysteine | cytosol | 2.6.1.1, 2.6.1.3 | ccm:Ccan_18440 or ccm:Ccan_13360 or pmut:DPM13_18890 | -
rxn33352_c: L-Cysteine Hydrogen-Sulfide-Lyase (Deaminating; Pyruvate-Forming) | H2O + L-Cysteine => NH3 + Pyruvate + H+ + H2S | cytosol | 4.1.99.1, 4.4.1.1, 4.4.1.28 | ccm:Ccan_08860 | -
rxn01735_c: L-Cystine L-Cysteine-Lyase (Deaminating) | L-Cystine + H2O <=> Thiocysteine + NH3 + Pyruvate | cytosol | 4.4.1.1, 4.4.1.8 | ccm:Ccan_08860 | -
rxn32343_c: Cysteine Synthase | H2S + O-Acetyl-L-serine => Acetate + L-Cysteine | cytosol | 2.5.1.47, 2.5.1.65 | pfla:Pflav_073950 | -
rxn04934_c: (R)-2-hydroxyacid:NAD+ oxidoreductase | (2R)-3-Sulfolactate + NAD <=> NADH + H+ + 3-Sulfopyruvate | cytosol | 1.1.1.272, 1.1.1.337 | ccm:Ccan_13970 | -
rxn06077_c: L-methionine:oxidized-thioredoxin S-oxidoreductase | H2O + L-Methionine + trdox <=> L-Methionine S-oxide + trdrd | cytosol | 1.8.4.13, 1.8.4.14 | ccm:Ccan_14520 | -
rxn30634_c: Beta-cystathionase | (2R)-2-azaniumyl-4-{[(2R)-2-azaniumyl-2-carboxylatoethyl]sulfanyl}butanoate + H2O => NH3 + Pyruvate + Homocysteine | cytosol | 4.4.1.8 | ccm:Ccan_08860 | -